AGORA2 Staphylococcus aureus subsp aureus DR10: Fatty acid oxidation
Organism: Staphylococcus aureus subsp aureus DR10
9 reactions and 8 genes.

- Acetyl-CoA + Butanoyl-CoA <-> 3-Oxohexanoyl-CoA + CoA in the cytosol. acetyl-CoA C-acyltransferase (butanoyl-CoA) (r) (EC 2.3.1.16), encoded by (ST398NM02_RS09320 or ST398NM02_RS15430 or ST398NM02_RS11775) or (ST398NM02_RS15430 or ST398NM02_RS09320).
- Acetyl-CoA + Hexanoyl-CoA (n-C6:0CoA) <-> 3-Oxooctanoyl-CoA + CoA in the cytosol. acetyl-CoA C-acyltransferase (hexanoyl-CoA) (r) (EC 2.3.1.16), encoded by ST398NM02_RS11775 or ST398NM02_RS15430 or ST398NM02_RS09320.
- Acetyl-CoA + Octanoyl-CoA (n-C8:0CoA) <-> 3-Oxodecanoyl-CoA + CoA in the cytosol. acetyl-CoA C-acyltransferase (octanoyl-CoA) (r) (EC 2.3.1.16), encoded by ST398NM02_RS11775 or ST398NM02_RS15430 or ST398NM02_RS09320.
- Acetyl-CoA + Decanoyl-CoA (n-C10:0CoA) <-> 3-Oxododecanoyl-CoA + CoA in the cytosol. acetyl-CoA C-acyltransferase (decanoyl-CoA) (r) (EC 2.3.1.16), encoded by ST398NM02_RS09320 or ST398NM02_RS15430 or ST398NM02_RS11775.
- Acetyl-CoA + Dodecanoyl-CoA (n-C12:0CoA) <-> 3-Oxotetradecanoyl-CoA + CoA in the cytosol. acetyl-CoA C-acyltransferase (dodecanoyl-CoA) (r) (EC 2.3.1.16), encoded by ST398NM02_RS15430 or ST398NM02_RS11775 or ST398NM02_RS09320.
- Acetyl-CoA + Tetradecanoyl-CoA (n-C14:0CoA) <-> 3-oxopalmitoyl-CoA(4-) + CoA in the cytosol. acetyl-CoA C-acyltransferase (tetradecanoyl-CoA) (r) (EC 2.3.1.16), encoded by ST398NM02_RS11775 or ST398NM02_RS15430 or ST398NM02_RS09320.
- Acetyl-CoA + ATP + Bicarbonate -> ADP + H+ + Malonyl-CoA + phosphate in the cytosol. Acetyl Coenzyme A Carboxylase (EC 6.4.1.2), encoded by ST398NM02_RS05610 or ST398NM02_RS05615.
- acyl carrier protein + Malonyl-CoA <-> CoA + Malonyl-[acyl-carrier protein] in the cytosol. Malonyl Coenzyme A-Acp Transacylase (EC 2.3.1.85), encoded by ST398NM02_RS06580.
- acyl carrier protein + Acetyl-CoA <-> Acetyl-ACP + CoA in the cytosol. Acetyl Coenzyme A Acp Transacylase (EC 2.3.1.38), encoded by ST398NM02_RS07770 and ST398NM02_RS07775.